Path2Models BMID000000140289: Butanoate metabolism
Organism: Azoarcus sp. (strain BH72)
32 reactions and 65 genes.
The model assigns no subsystems; reactions are grouped by the KEGG pathway of their KEGG reaction, so a group may be only a fragment of its pathway. Arrows are two-way because the pipeline did not curate directions.

1. Acetyl-CoA:acetyl-CoA C-acetyltransferase (MNXR341_i), EC 2.3.1.16, 2.3.1.9
   CoA + acetoacetyl-CoA(4-) ⇌ 2 acetyl-CoA(4-)  (intracellular)
   Genes: azo0393 or azo0464 or azo2172 or azo2497

2. (S)-3-hydroxy-3-methylglutaryl-CoA acetoacetate-lyase (acetyl-CoA-forming) (MNXR2984_i), EC 4.1.3.4
   acetoacetate + acetyl-CoA(4-) ⇌ (3S)-3-hydroxy-3-methylglutaryl-CoA(5-)  (intracellular)
   Genes: azo3065 or MetaCyc_GCO7_3310_MONOMER

3. Acetyl-CoA:formate C-acetyltransferase (MNXR4175_i), EC 1.97.1.4, 2.3.1.54
   CoA + pyruvate ⇌ acetyl-CoA(4-) + formate  (intracellular)
   Genes: azo1371 or azo1372 or azo1373 or azo1539 or azo1540 or azo1557 or azo3867 or azo3868

4. pyruvate:ferredoxin 2-oxidoreductase (CoA-acetylating) (MNXR56605_i), EC 1.2.7.-, 1.2.7.1
   H(+) + CO(2) + reduced ferredoxin + acetyl-CoA(4-) ⇌ CoA + oxidized ferredoxin + pyruvate  (intracellular)
   Genes: azo1371 or azo1372 or azo1373 or azo1539 or azo1540 or azo1557 or azo3867 or azo3868

5. pyruvate:pyruvate acetaldehydetransferase (decarboxylating) (MNXR392_i), EC 2.2.1.6, 4.1.3.18
   H(+) + 2 pyruvate ⇌ CO(2) + 2-acetyllactate  (intracellular)
   Genes: azo1034 or azo1035 or azo2474 or azo3154 or azo3155 or MetaCyc_GCO7_1280_MONOMER or MetaCyc_GCO7_1281_MONOMER or MetaCyc_GCO7_2720_MONOMER or MetaCyc_GCO7_3399_MONOMER or MetaCyc_GCO7_3400_MONOMER

6. (R)-Malate:NAD+ oxidoreductase (decarboxylating) (MNXR3382_i), EC 1.1.1.83
   (R)-malate(2-) + NAD(+) ⇌ NADH(2-) + CO(2) + pyruvate  (intracellular)
   Genes: azo3860

7. Glutaconyl-1-CoA carboxy-lyase (MNXR8533_i), EC 1.3.8.6, 4.1.1.70
   H(+) + trans-glutaconyl-CoA ⇌ CO(2) + crotonoyl-CoA(4-)  (intracellular)

8. Butanoyl-CoA:oxygen 2-oxidoreductase (MNXR54960_i), EC 1.3.3.6, 1.3.8.1, 1.3.8.7, 1.3.99.-, 1.3.99.2, 1.3.99.3
   H(+) + crotonoyl-CoA(4-) + FADH2 ⇌ H(+) + butanoyl-CoA + FAD  (intracellular)
   Genes: azo0463 or azo1702 or azo1931 or azo2494

9. butanal:NAD+ oxidoreductase (CoA-acylating) (MNXR5687_i), EC 1.2.1.10, 1.2.1.57
   H(+) + NADH(2-) + butanoyl-CoA ⇌ butanal + CoA + NAD(+)  (intracellular)
   Genes: azo1856 or azo1973 or azo2432

10. R03544 (MNXR15352_i), EC 1.1.1.-
   H(+) + NADH(2-) + butanal ⇌ butan-1-ol + NAD(+)  (intracellular)
   Genes: azo2148 or azo2535

11. R03545 (MNXR5472_i), EC 1.1.1.-
   H(+) + butanal + NADPH ⇌ butan-1-ol + NADP(+)  (intracellular)
   Genes: azo2148 or azo2535

12. Succinate-semialdehyde:NADP+ oxidoreductase (MNXR4910_i), EC 1.2.1.16, 1.2.1.79
   2 H(+) + succinate(2-) + NADPH ⇌ 4-oxobutanoate + H2O + NADP(+)  (intracellular)
   Genes: azo0222 or azo1920 or azo3021 or MetaCyc_GCO7_468_MONOMER or MetaCyc_GCO7_2166_MONOMER or MetaCyc_GCO7_2496_MONOMER or MetaCyc_GCO7_3266_MONOMER

13. (S)-3-Hydroxybutanoyl-CoA:NADP+ oxidoreductase (MNXR5688_i), EC 1.1.1.157, 1.1.1.35
   H(+) + acetoacetyl-CoA(4-) + NADPH ⇌ (S)-3-hydroxybutanoyl-CoA(4-) + NADP(+)  (intracellular)
   Genes: azo0301 or azo1028 or azo3040 or azo0465 or azo0468

14. (S)-3-Hydroxybutanoyl-CoA:NAD+ oxidoreductase (MNXR2899_i), EC 1.1.1.157, 1.1.1.211, 1.1.1.35
   H(+) + NADH(2-) + acetoacetyl-CoA(4-) ⇌ (S)-3-hydroxybutanoyl-CoA(4-) + NAD(+)  (intracellular)
   Genes: azo0465 or azo0468 or azo0301 or azo1028 or azo3040

15. (S)-3-Hydroxybutanoyl-CoA hydro-lyase (MNXR1863_i), EC 4.2.1.-, 4.2.1.116, 4.2.1.17, 4.2.1.55
   H2O + crotonoyl-CoA(4-) ⇌ (S)-3-hydroxybutanoyl-CoA(4-)  (intracellular)
   Genes: azo0465 or azo0790 or azo1927 or azo3043

16. (S)-3-Hydroxybutanoyl-CoA 3-epimerase (MNXR6494_i), EC 5.1.2.3
   (R)-3-hydroxybutanoyl-CoA(4-) ⇌ (S)-3-hydroxybutanoyl-CoA(4-)  (intracellular)
   Genes: azo0465 or MetaCyc_GCO7_711_MONOMER

17. Succinate-semialdehyde:NAD+ oxidoreductase (MNXR4909_i), EC 1.2.1.16, 1.2.1.24
   2 H(+) + NADH(2-) + succinate(2-) ⇌ 4-oxobutanoate + H2O + NAD(+)  (intracellular)
   Genes: azo0222 or azo1920 or azo3021

18. Butanoyl-CoA:(acceptor) 2,3-oxidoreductase (MNXR410_i), EC 1.3.1.44, 1.3.8.1, 1.3.99.2
   H(+) + NADH(2-) + crotonoyl-CoA(4-) ⇌ butanoyl-CoA + NAD(+)  (intracellular)
   Genes: azo0463 or azo1702 or azo1931 or azo2494

19. Butanoyl-CoA:acetate CoA-transferase (MNXR980_i), EC 2.8.3.8
   acetyl-CoA(4-) + butyrate ⇌ butanoyl-CoA + acetate  (intracellular)
   Genes: MetaCyc_GCO7_3789_MONOMER

20. acetyl-CoA: 4-hydroxybutanoate CoA transferase (MNXR16028_i), EC 2.8.3.-
   acetyl-CoA(4-) + 4-hydroxybutyrate ⇌ 4-hydroxybutyryl-CoA(4-) + acetate  (intracellular)
   Genes: MetaCyc_GCO7_3789_MONOMER

21. (S,S)-butane-2,3-diol:NAD+ oxidoreductase (MNXR7182_i), EC 1.1.1.4, 1.1.1.76
   H(+) + NADH(2-) + (S)-acetoin ⇌ (S,S)-butane-2,3-diol + NAD(+)  (intracellular)

22. (R)-Acetoin:NAD+ oxidoreductase (MNXR9072_i), EC 1.1.1.303, 1.1.1.4, 1.1.1.5
   H(+) + NADH(2-) + butane-2,3-dione ⇌ (R)-acetoin + NAD(+)  (intracellular)

23. (R,R)-Butane-2,3-diol:NAD+ oxidoreductase (MNXR5668_i), EC 1.1.1.4
   H(+) + NADH(2-) + (R)-acetoin ⇌ (R,R)-butane-2,3-diol + NAD(+)  (intracellular)

24. Acetoin:NAD+ oxidoreductase (MNXR9073_i), EC 1.1.1.304
   H(+) + NADH(2-) + butane-2,3-dione ⇌ (S)-acetoin + NAD(+)  (intracellular)

25. 4-aminobutanoate:2-oxoglutarate aminotransferase (MNXR30569_i), EC 2.6.1.19
   4-oxobutanoate + L-glutamate ⇌ 4-aminobutanoate + 2-oxoglutarate  (intracellular)

26. (R)-3-Hydroxybutanoyl-CoA:NADP+ oxidoreductase (MNXR11014_i), EC 1.1.1.36
   H(+) + acetoacetyl-CoA(4-) + NADPH ⇌ (R)-3-hydroxybutanoyl-CoA(4-) + NADP(+)  (intracellular)
   Genes: azo1022 or azo1023

27. R04254 (MNXR36007_i), EC 2.3.1.-
   CoA + poly(3-hydroxybutyrate) ⇌ (R)-3-hydroxybutanoyl-CoA(4-)  (intracellular)
   Genes: azo0389 or azo1021 or azo1350

28. (3R)-3-Hydroxybutanoyl-CoA hydro-lyase (MNXR154_i), EC 1.1.1.36, 4.2.1.55
   H2O + crotonoyl-CoA(4-) ⇌ (R)-3-hydroxybutanoyl-CoA(4-)  (intracellular)
   Genes: MetaCyc_GCO7_1036_MONOMER

29. (R)-3-((R)-3-Hydroxybutanoyloxy)-butanoate hydroxybutanoylhydrolase (MNXR6261_i), EC 3.1.1.22
   H2O + (R)-3-[(R)-3-hydroxybutanoyloxy]butanoate ⇌ H(+) + 2 (R)-3-hydroxybutanoate  (intracellular)
   Genes: azo3634 or MetaCyc_GCO7_3879_MONOMER

30. Acetoacetate:CoA ligase (AMP-forming) (MNXR302_i), EC 6.2.1.16
   diphosphate(3-) + acetoacetyl-CoA(4-) + AMP ⇌ CoA + acetoacetate + ATP  (intracellular)
   Genes: azo2149

31. R05118 (MNXR36153_i), EC 3.1.1.75
   (R)-3-[(R)-3-hydroxybutanoyloxy]butanoate + Poly[(R)-3-hydroxybutanoate]x ⇌ H2O + poly(3-hydroxybutyrate)  (intracellular)
   Genes: azo0050

32. Succinate:ubiquinone oxidoreductase (MNXR35686_i), EC 1.3.5.1
   succinate(2-) + Ubiquinone ⇌ Ubiquinol + fumarate(2-)  (intracellular)
   Genes: azo1549 or azo1550 or azo1551 or azo1552

Genes: azo0463, azo1702, azo1931, azo2494, azo0465, azo0468, azo0301, azo1028, azo3040, azo0790, azo1927, azo3043, MetaCyc_GCO7_711_MONOMER, azo0393, azo0464, azo2172, azo2497, azo3065, MetaCyc_GCO7_3310_MONOMER, azo0222, azo1920, azo3021, MetaCyc_GCO7_468_MONOMER, MetaCyc_GCO7_2166_MONOMER, MetaCyc_GCO7_2496_MONOMER, MetaCyc_GCO7_3266_MONOMER, azo1034, azo1035, azo2474, azo3154, azo3155, MetaCyc_GCO7_1280_MONOMER, MetaCyc_GCO7_1281_MONOMER, MetaCyc_GCO7_2720_MONOMER, MetaCyc_GCO7_3399_MONOMER, MetaCyc_GCO7_3400_MONOMER, azo1022, azo1023, azo3634, MetaCyc_GCO7_3879_MONOMER, azo2149, azo0389, azo1021, azo1350, azo0050, azo1856, azo1973, azo2432, azo2148, azo2535, azo3860, azo1371, azo1372, azo1373, azo1539, azo1540, azo1557, azo3867, azo3868, azo1549, azo1550, azo1551, azo1552, MetaCyc_GCO7_3789_MONOMER, MetaCyc_GCO7_1036_MONOMER